One subsystem of AGORA2 Enterococcus faecalis 12030, a genome-scale metabolic model of Enterococcus faecalis 12030, version 2.01: 178 reactions and 198 genes (part 1 of 2).

- 1,5-Diaminopentane [cytosol] => 1,5-Diaminopentane [extracellular space]. 1,5-Diaminopentane (cadaverine) export, no gene assigned.
- 2-Oxobutanoate [extracellular space] + H+ [extracellular space] <=> 2-Oxobutanoate [cytosol] + H+ [cytosol]. 2-Oxobutanoate transport via proton symport, reversible, no gene assigned.
- 4-Aminobenzoate [extracellular space] + H+ [extracellular space] => 4-Aminobenzoate [cytosol] + H+ [cytosol]. 4-aminobenzoic acid transport via proton symport, no gene assigned.
- 5-Fluorouracil [extracellular space] <=> 5-Fluorouracil [cytosol]. 5-Fluorouracil transport via Faciliated Diffusion, no gene assigned.
- Acetaldehyde [extracellular space] <=> Acetaldehyde [cytosol]. Acetaldehyde Reversible Transport, no gene assigned. MetaNetX MNXR95212.
- N-acetyl-D-glucosamine [extracellular space] + H+ [extracellular space] => N-acetyl-D-glucosamine [cytosol] + H+ [cytosol]. N-acetylglucosamine transport via proton symport irreversible, no gene assigned.
- N-acetyl-D-glucosamine [extracellular space] + Phosphoenolpyruvate [cytosol] => N-acetyl-D-glucosamine 6-phosphate(2-) [cytosol] + Pyruvate [cytosol]. N-Acetyl-D-glucosamine transport via PEP:Pyr PTS (EC 2.7.1.69), encoded by unknown gene and (WM5_RS12780 or WM5_RS08315 or WM5_RS08320) and (WM5_RS08320 or WM5_RS08315 or WM5_RS12780) and WM5_RS09105. MetaNetX MNXR81468.
- H+ [extracellular space] + Pyruvate [extracellular space] <=> H+ [cytosol] + Pyruvate [cytosol]. Transport of Pyruvate Reversible via Proton Symport, no gene assigned.
- (R)-Acetoin [extracellular space] <=> (R)-Acetoin [cytosol]. R acetoin diffusion, no gene assigned.
- Acetate [extracellular space] <=> Acetate [cytosol]. acetate transporter, no gene assigned.
- Adenine [extracellular space] + H+ [extracellular space] => Adenine [cytosol] + H+ [cytosol]. adenine transport in via proton symport, no gene assigned.
- Adenosine [extracellular space] + H+ [extracellular space] <=> Adenosine [cytosol] + H+ [cytosol]. Adenosine Transport Cnt3, no gene assigned. MetaNetX MNXR491.
- Adenosylcobalamin [extracellular space] + ATP [cytosol] + H2O [cytosol] => Adenosylcobalamin [cytosol] + ADP [cytosol] + H+ [cytosol] + phosphate [cytosol]. Adenosylcobalamin transport via ABC system, encoded by 1169282.3.1975_56.peg or 1169282.3.1976_55.peg. MetaNetX MNXR79875.
- L-alanyl-L-aspartate [extracellular space] + ATP [cytosol] + H2O [cytosol] => ADP [cytosol] + L-alanyl-L-aspartate [cytosol] + H+ [cytosol] + phosphate [cytosol]. L-alanyl-L-aspartate transport via ABC system, encoded by (WM5_RS10085 or WM5_RS07085) or (WM5_RS07095 or WM5_RS10075) or (WM5_RS10080 or WM5_RS07080) or (WM5_RS04015 or WM5_RS09640 or WM5_RS14110 or WM5_RS07180 or WM5_RS12770 or WM5_RS17520 or WM5_RS10060 or WM5_RS07100 or WM5_RS07370 or WM5_RS08490 or WM5_RS08485). MetaNetX MNXR66728.
- L-alanyl-L-glutamine [extracellular space] + ATP [cytosol] + H2O [cytosol] => ADP [cytosol] + L-alanyl-L-glutamine [cytosol] + H+ [cytosol] + phosphate [cytosol]. L-alanyl-L-glutamine transport via ABC system, encoded by (WM5_RS10085 or WM5_RS07085) or (WM5_RS10075 or WM5_RS07095) or (WM5_RS07080 or WM5_RS10080) or (WM5_RS10060 or WM5_RS17520 or WM5_RS12770 or WM5_RS08485 or WM5_RS08490 or WM5_RS07370 or WM5_RS07100 or WM5_RS07180 or WM5_RS09640 or WM5_RS14110 or WM5_RS04015). MetaNetX MNXR66733.
- L-alanyl-L-glutamate [extracellular space] + ATP [cytosol] + H2O [cytosol] => ADP [cytosol] + L-alanyl-L-glutamate [cytosol] + H+ [cytosol] + phosphate [cytosol]. L-alanyl-L-glutamate transport via ABC system, encoded by (WM5_RS07085 or WM5_RS10085) or (WM5_RS10075 or WM5_RS07095) or (WM5_RS10080 or WM5_RS07080) or (WM5_RS07180 or WM5_RS14110 or WM5_RS09640 or WM5_RS04015 or WM5_RS17520 or WM5_RS12770 or WM5_RS10060 or WM5_RS08490 or WM5_RS08485 or WM5_RS07370 or WM5_RS07100). MetaNetX MNXR27782.
- L-alanylglycine [extracellular space] + ATP [cytosol] + H2O [cytosol] => ADP [cytosol] + L-alanylglycine [cytosol] + H+ [cytosol] + phosphate [cytosol]. L-alanylglycine transport via ABC system, encoded by (WM5_RS10085 or WM5_RS07085) or (WM5_RS07095 or WM5_RS10075) or (WM5_RS07080 or WM5_RS10080) or (WM5_RS14110 or WM5_RS09640 or WM5_RS07180 or WM5_RS04015 or WM5_RS07370 or WM5_RS08490 or WM5_RS08485 or WM5_RS07100 or WM5_RS12770 or WM5_RS17520 or WM5_RS10060). MetaNetX MNXR66734.
- L-alanyl-L-histidine [extracellular space] + ATP [cytosol] + H2O [cytosol] => ADP [cytosol] + L-alanyl-L-histidine [cytosol] + H+ [cytosol] + phosphate [cytosol]. L-alanyl-L-histidine transport via ABC system, encoded by (WM5_RS07085 or WM5_RS10085) or (WM5_RS07095 or WM5_RS10075) or (WM5_RS10080 or WM5_RS07080) or (WM5_RS08490 or WM5_RS08485 or WM5_RS07370 or WM5_RS07100 or WM5_RS17520 or WM5_RS10060 or WM5_RS12770 or WM5_RS07180 or WM5_RS14110 or WM5_RS09640 or WM5_RS04015). MetaNetX MNXR66735.
- L-alanyl-L-leucine [extracellular space] + ATP [cytosol] + H2O [cytosol] => ADP [cytosol] + L-alanyl-L-leucine [cytosol] + H+ [cytosol] + phosphate [cytosol]. L-alanyl-L-leucine transport via ABC system, encoded by (WM5_RS07085 or WM5_RS10085) or (WM5_RS07095 or WM5_RS10075) or (WM5_RS07080 or WM5_RS10080) or (WM5_RS07100 or WM5_RS07370 or WM5_RS08485 or WM5_RS08490 or WM5_RS12770 or WM5_RS17520 or WM5_RS10060 or WM5_RS04015 or WM5_RS09640 or WM5_RS14110 or WM5_RS07180). MetaNetX MNXR66736.
- L-alanine [extracellular space] <=> L-alanine [cytosol]. Transport of Alanine via Pat4, encoded by 1169282.3.1521.peg.
- L-alanyl-L-threonine [extracellular space] + ATP [cytosol] + H2O [cytosol] => ADP [cytosol] + L-alanyl-L-threonine [cytosol] + H+ [cytosol] + phosphate [cytosol]. L-alanyl-L-threonine transport via ABC system, encoded by (WM5_RS10085 or WM5_RS07085) or (WM5_RS10075 or WM5_RS07095) or (WM5_RS07080 or WM5_RS10080) or (WM5_RS17520 or WM5_RS10060 or WM5_RS12770 or WM5_RS07100 or WM5_RS07370 or WM5_RS08490 or WM5_RS08485 or WM5_RS04015 or WM5_RS09640 or WM5_RS14110 or WM5_RS07180). MetaNetX MNXR79909.
- Allantoin [extracellular space] + H+ [extracellular space] <=> Allantoin [cytosol] + H+ [cytosol]. Allatoin transport in via proton symport, encoded by WM5_RS06335 or WM5_RS07830. MetaNetX MNXR81660.
- Arbutin [extracellular space] + Phosphoenolpyruvate [cytosol] => Arbutin 6-phosphate [cytosol] + Pyruvate [cytosol]. arbutin transport via PEP:Pyr PTS, encoded by unknown gene and (WM5_RS16835 or WM5_RS04890 or WM5_RS13235) and (WM5_RS13235 or WM5_RS16835 or WM5_RS04890) and (WM5_RS16835 or WM5_RS04890 or WM5_RS13235) and WM5_RS09105. MetaNetX MNXR27756.
- L-arabinose [extracellular space] + ATP [cytosol] + H2O [cytosol] => ADP [cytosol] + L-arabinose [cytosol] + H+ [cytosol] + phosphate [cytosol]. L-arabinose transport via ABC system (EC 3.6.3.17), encoded by (WM5_RS15750 and WM5_RS15745 and WM5_RS15740) or WM5_RS10215. MetaNetX MNXR774.
- L-arginine [extracellular space] + ATP [cytosol] + H2O [cytosol] => ADP [cytosol] + L-arginine [cytosol] + H+ [cytosol] + phosphate [cytosol]. L-arginine transport via ABC system (EC 3.6.3.21), encoded by 1169282.3.1319_30.peg. MetaNetX MNXR785.
- L-arginine [extracellular space] + Ornithine [cytosol] <=> L-arginine [cytosol] + Ornithine [extracellular space]. Y+Lat2 Utilized Transport, encoded by 1169282.3.146.peg. MetaNetX MNXR30738.
- L-arginine [extracellular space] + H+ [extracellular space] => L-arginine [cytosol] + H+ [cytosol]. L arginine transport in via proton symport, no gene assigned. MetaNetX MNXR786.
- Arsenobetaine [extracellular space] + ATP [cytosol] + H2O [cytosol] => ADP [cytosol] + Arsenobetaine [cytosol] + H+ [cytosol] + phosphate [cytosol]. arsenobetaine transport in via ABC system, encoded by WM5_RS17030 and WM5_RS17030 and WM5_RS17025. MetaNetX MNXR79898.
- L-asparagine [extracellular space] + H+ [extracellular space] <=> L-asparagine [cytosol] + H+ [cytosol]. L-asparagine reversible transport via proton symport, no gene assigned. MetaNetX MNXR849.
- L-aspartate [extracellular space] + H+ [extracellular space] <=> L-aspartate [cytosol] + H+ [cytosol]. L-aspartate reversible transport via proton symport, no gene assigned. MetaNetX MNXR873.
- calcium(2+) [extracellular space] + H+ [cytosol] => calcium(2+) [cytosol] + H+ [extracellular space]. Calcium transport via proton antiport, irreversible, no gene assigned. MetaNetX MNXR1036.
- ATP [cytosol] + Cob(I)alamin [extracellular space] + H2O [cytosol] => ADP [cytosol] + Cob(I)alamin [cytosol] + H+ [cytosol] + phosphate [cytosol]. Cob(1)alamin transport via ABC system (EC 3.6.3.33), encoded by unknown gene and WM5_RS13390 and WM5_RS13385 and WM5_RS13380. MetaNetX MNXR81871.
- ATP [cytosol] + Cob(II)alamin [extracellular space] + H2O [cytosol] => ADP [cytosol] + Cob(II)alamin [cytosol] + H+ [cytosol] + phosphate [cytosol]. Cob(II)alamin transport via ABC system, encoded by WM5_RS13385 and WM5_RS13380 and WM5_RS13390. MetaNetX MNXR79901.
- ATP [cytosol] + Cadmium [cytosol] + H2O [cytosol] => ADP [cytosol] + Cadmium [extracellular space] + H+ [cytosol] + phosphate [cytosol]. cadmium transport out via ABC system (EC 3.6.3.3, 3.6.3.46), encoded by WM5_RS09330 or WM5_RS09905 or WM5_RS12575 or WM5_RS05025 or WM5_RS16955. MetaNetX MNXR19981.
- cellobiose [extracellular space] + Phosphoenolpyruvate [cytosol] => 6-Phospho-beta-D-glucosyl-(1,4)-D-glucose [cytosol] + Pyruvate [cytosol]. cellobiose transport via PEPPyr PTS, encoded by ((WM5_RS12870 or WM5_RS09720 or WM5_RS14280 or WM5_RS05000 or WM5_RS10600 or WM5_RS11380 or WM5_RS10570) and WM5_RS10595) or (WM5_RS14005 or WM5_RS10590 or WM5_RS11375 or WM5_RS10565). MetaNetX MNXR66727.
- ATP [cytosol] + L-cysteinylglycine [extracellular space] + H2O [cytosol] => ADP [cytosol] + L-cysteinylglycine [cytosol] + H+ [cytosol] + phosphate [cytosol]. L-cysteinylglycine transport via ABC system, encoded by (WM5_RS10085 or WM5_RS07085) or (WM5_RS10075 or WM5_RS07095) or (WM5_RS10080 or WM5_RS07080) or (WM5_RS17520 or WM5_RS12770 or WM5_RS10060 or WM5_RS08485 or WM5_RS08490 or WM5_RS07370 or WM5_RS07100 or WM5_RS07180 or WM5_RS14110 or WM5_RS09640 or WM5_RS04015). MetaNetX MNXR1130.
- ATP [cytosol] + Choline [extracellular space] + H2O [cytosol] => ADP [cytosol] + Choline [cytosol] + H+ [cytosol] + phosphate [cytosol]. choline transport via ABC system, encoded by WM5_RS09865 and WM5_RS09850 and WM5_RS09860 and WM5_RS09855. MetaNetX MNXR1145.
- ATP [cytosol] + Choline sulfate [extracellular space] + H2O [cytosol] => ADP [cytosol] + Choline sulfate [cytosol] + H+ [cytosol] + phosphate [cytosol]. Choline ABC transport, encoded by WM5_RS09860 and WM5_RS09850 and WM5_RS09855 and WM5_RS09865. MetaNetX MNXR1157.
- Citrate [extracellular space] + H+ [extracellular space] => Citrate [cytosol] + H+ [cytosol]. citrate transport in via proton symport, no gene assigned.
- CO2 [extracellular space] <=> CO2 [cytosol]. CO2 Transporter via Diffusion, no gene assigned. MetaNetX MNXR96810.
- Co2+ [cytosol] <=> Co2+ [extracellular space]. cobalt transport in/out via permease (no H+), encoded by WM5_RS10440. MetaNetX MNXR82021.
- ATP [cytosol] + L-Carnitine [extracellular space] + H2O [cytosol] => ADP [cytosol] + L-Carnitine [cytosol] + H+ [cytosol] + phosphate [cytosol]. L-carnitine transport via ABC system, encoded by WM5_RS09855 and WM5_RS09860 and WM5_RS09850 and WM5_RS09865. MetaNetX MNXR93923.
- cytosine [extracellular space] + H+ [extracellular space] => cytosine [cytosol] + H+ [cytosol]. cytosine transport in via proton symport, encoded by WM5_RS06335.
- ATP [cytosol] + crotonobetaine [extracellular space] + H2O [cytosol] => ADP [cytosol] + crotonobetaine [cytosol] + H+ [cytosol] + phosphate [cytosol]. Crotono-betaine ABC transport, encoded by WM5_RS17030 and WM5_RS17030 and WM5_RS17025. MetaNetX MNXR1315.
- L-cysteine [extracellular space] + H+ [extracellular space] <=> L-cysteine [cytosol] + H+ [cytosol]. L-cysteine reversible transport via proton symport, no gene assigned.
- ATP [cytosol] + Gemcitabine [extracellular space] + H2O [cytosol] => ADP [cytosol] + Gemcitabine [cytosol] + H+ [cytosol] + phosphate [cytosol]. Gemcitabine (2,2-difluorodeoxycytidine) Purine nucleoside ABC transporter, encoded by 1169282.3.179_22.peg or 1169282.3.180_22.peg or 1169282.3.181_23.peg or 1169282.3.182_24.peg or 1169282.3.183_25.peg.
- 2,2-Difluorodeoxyuridine [cytosol] => 2,2-Difluorodeoxyuridine [extracellular space]. 2,2-Difluorodeoxyuridine export, encoded by 1169282.3.179_22.peg or 1169282.3.180_22.peg or 1169282.3.181_23.peg or 1169282.3.182_24.peg or 1169282.3.183_25.peg.
- L-dopa [extracellular space] + Dopamine [cytosol] <=> L-dopa [cytosol] + Dopamine [extracellular space]. L-Dopa/Dopamine antiport, encoded by 1169282.3.1046.peg.
- L-dopa [extracellular space] + Dopamine [cytosol] + H+ [cytosol] + Sodium [extracellular space] <=> L-dopa [cytosol] + Dopamine [extracellular space] + H+ [extracellular space] + Sodium [cytosol]. L-Dopa/Dopamine antiport via Na+ and proton, encoded by 1169282.3.1047.peg.
- ATP [cytosol] + 2-deoxy-D-ribose [extracellular space] + H2O [cytosol] => ADP [cytosol] + 2-deoxy-D-ribose [cytosol] + H+ [cytosol] + phosphate [cytosol]. Deoxyribose transport via ABC system, encoded by unknown genes and WM5_RS05735 and unknown gene. MetaNetX MNXR53371.
- H+ [extracellular space] + D-lactate [extracellular space] <=> H+ [cytosol] + D-lactate [cytosol]. D-Lactate Transport via Proton Symport, no gene assigned. MetaNetX MNXR97838.
- Ethanolamine [extracellular space] + H+ [extracellular space] => Ethanolamine [cytosol] + H+ [cytosol]. Ethanolamine transport in via proton symport, encoded by WM5_RS13290. MetaNetX MNXR1925.
- Ethanol [extracellular space] + H+ [extracellular space] <=> Ethanol [cytosol] + H+ [cytosol]. ethanol reversible transport via proton symport, no gene assigned.
- 5-Fluorocytosine [extracellular space] <=> 5-Fluorocytosine [cytosol]. 5-fluorocytosine transport via Faciliated Diffusion, no gene assigned.
- ATP [cytosol] + Fe2+ [extracellular space] + H2O [cytosol] => ADP [cytosol] + Fe2+ [cytosol] + H+ [cytosol] + phosphate [cytosol]. iron (II) transport via ABC system, encoded by WM5_RS05605. MetaNetX MNXR2211.
- ATP [cytosol] + Fe3+ [extracellular space] + H2O [cytosol] => ADP [cytosol] + Fe3+ [cytosol] + H+ [cytosol] + phosphate [cytosol]. iron (III) transport via ABC system (EC 3.6.3.30), no gene assigned. MetaNetX MNXR2227.
- ATP [cytosol] + Ferrichrome [extracellular space] + H2O [cytosol] => ADP [cytosol] + Ferrichrome [cytosol] + H+ [cytosol] + phosphate [cytosol]. Ferrichrome transport via ABC module, encoded by ((WM5_RS07165 or WM5_RS07160) and WM5_RS07175 and WM5_RS07170) or unknown genes and WM5_RS04465). MetaNetX MNXR2233.
- ATP [cytosol] + Folate [cytosol] + H2O [cytosol] => ADP [cytosol] + Folate [extracellular space] + H+ [cytosol] + phosphate [cytosol]. Folate Transport by ABCa11, encoded by 1169282.3.1364_25.peg.
- Folate [cytosol] => Folate [extracellular space]. Folate secretion, no gene assigned.
- Formate [extracellular space] + H+ [extracellular space] <=> Formate [cytosol] + H+ [cytosol]. formate transport in via proton symport, encoded by WM5_RS07230. MetaNetX MNXR2278.
- D-Fructose [extracellular space] + Phosphoenolpyruvate [cytosol] => D-Fructose 1-phosphate [cytosol] + Pyruvate [cytosol]. D-fructose transport via PEP:Pyr PTS, encoded by WM5_RS09105 and (WM5_RS12795 or WM5_RS09135 or WM5_RS12805) and (WM5_RS12795 or WM5_RS09135 or WM5_RS12805 or WM5_RS12800) and (WM5_RS09135 or WM5_RS12795 or WM5_RS12805) and unknown gene. MetaNetX MNXR82881.
- D-Fructose [extracellular space] <=> D-Fructose [cytosol]. Transport of D-Fructose via Uniport, no gene assigned. MetaNetX MNXR99663.
- galactitol [extracellular space] + Phosphoenolpyruvate [cytosol] => Galactitol 1-phosphate [cytosol] + Pyruvate [cytosol]. Galactitol transport via PEP:Pyr PTS, encoded by unknown gene and (WM5_RS17120 or WM5_RS17085 or WM5_RS17155) and (WM5_RS17095 or WM5_RS17160 or WM5_RS17110) and (WM5_RS17090 or WM5_RS17150) and WM5_RS09105. MetaNetX MNXR2532.
- ATP [cytosol] + D-Galactose [extracellular space] + H2O [cytosol] => ADP [cytosol] + D-Galactose [cytosol] + H+ [cytosol] + phosphate [cytosol]. D-galactose transport via ABC system (EC 3.6.3.17), no gene assigned. MetaNetX MNXR50923.
- D-Galactose [extracellular space] <=> D-Galactose [cytosol]. Galactose Transport (Uniport), no gene assigned. MetaNetX MNXR100025.
- D-Glucosamine [extracellular space] + Phosphoenolpyruvate [cytosol] => D-Glucosamine 6-phosphate [cytosol] + Pyruvate [cytosol]. D-glucosamine transport via PEP:Pyr PTS, encoded by unknown gene and WM5_RS09105. MetaNetX MNXR2545.
- ATP [cytosol] + gamma-butyrobetaine [extracellular space] + H2O [cytosol] => ADP [cytosol] + gamma-butyrobetaine [cytosol] + H+ [cytosol] + phosphate [cytosol]. gbbtn[c] ABC transport, encoded by WM5_RS17025 and WM5_RS17030 and WM5_RS17030. MetaNetX MNXR93926.
- D-gluconate [extracellular space] + H+ [extracellular space] <=> D-gluconate [cytosol] + H+ [cytosol]. D-gluconate transport via proton symport, reversible, no gene assigned. MetaNetX MNXR2667.
- ATP [cytosol] + D-glucose [extracellular space] + H2O [cytosol] => ADP [cytosol] + D-glucose [cytosol] + H+ [cytosol] + phosphate [cytosol]. D-glucose transport via ABC system (EC 3.6.3.17), encoded by (WM5_RS15745 and WM5_RS15740 and WM5_RS15750) or WM5_RS10215. MetaNetX MNXR93922.
- D-glucose [extracellular space] + Phosphoenolpyruvate [cytosol] => D-Glucose 6-phosphate [cytosol] + Pyruvate [cytosol]. D-glucose transport via PEP:Pyr PTS, encoded by (WM5_RS16310 and unknown genes and WM5_RS16310 and unknown genes and WM5_RS09105) or ((WM5_RS03860 or WM5_RS10310) and (WM5_RS03860 or WM5_RS10310)). MetaNetX MNXR93928.
- ATP [cytosol] + L-glutamine [extracellular space] + H2O [cytosol] => ADP [cytosol] + L-glutamine [cytosol] + H+ [cytosol] + phosphate [cytosol]. L-glutamine transport via ABC system (EC 3.6.3.21), encoded by 1169282.3.2007_24.peg. MetaNetX MNXR2704.
- L-glutamate [extracellular space] + H+ [extracellular space] <=> L-glutamate [cytosol] + H+ [cytosol]. L-glutamate transport via proton symport, reversible, encoded by WM5_RS05175. MetaNetX MNXR31615.
- ATP [cytosol] + Glycyl-L-asparagine [extracellular space] + H2O [cytosol] => ADP [cytosol] + Glycyl-L-asparagine [cytosol] + H+ [cytosol] + phosphate [cytosol]. Glycyl-L-asparagine transport via ABC system, encoded by (WM5_RS07085 or WM5_RS10085) or (WM5_RS07095 or WM5_RS10075) or (WM5_RS10080 or WM5_RS07080) or (WM5_RS04015 or WM5_RS14110 or WM5_RS09640 or WM5_RS07180 or WM5_RS17520 or WM5_RS12770 or WM5_RS10060 or WM5_RS07100 or WM5_RS07370 or WM5_RS08485 or WM5_RS08490). MetaNetX MNXR66738.
- ATP [cytosol] + Glycyl-L-aspartate [extracellular space] + H2O [cytosol] => ADP [cytosol] + Glycyl-L-aspartate [cytosol] + H+ [cytosol] + phosphate [cytosol]. Glycyl-L-aspartate transport via ABC system, encoded by (WM5_RS07085 or WM5_RS10085) or (WM5_RS07095 or WM5_RS10075) or (WM5_RS10080 or WM5_RS07080) or (WM5_RS07100 or WM5_RS07370 or WM5_RS08485 or WM5_RS08490 or WM5_RS10060 or WM5_RS17520 or WM5_RS12770 or WM5_RS04015 or WM5_RS14110 or WM5_RS09640 or WM5_RS07180). MetaNetX MNXR66732.
- ATP [cytosol] + glycine betaine [extracellular space] + H2O [cytosol] => ADP [cytosol] + glycine betaine [cytosol] + H+ [cytosol] + phosphate [cytosol]. Glycine betaine transport via ABC system, encoded by (WM5_RS17030 and WM5_RS17025 and WM5_RS17030) or WM5_RS08885 or WM5_RS08890 or WM5_RS17025. MetaNetX MNXR2744.
- ATP [cytosol] + Gly-Cys [extracellular space] + H2O [cytosol] => ADP [cytosol] + Gly-Cys [cytosol] + H+ [cytosol] + phosphate [cytosol]. Gly-Cys ABC transporter, encoded by (WM5_RS10085 or WM5_RS07085) or (WM5_RS07095 or WM5_RS10075) or (WM5_RS10080 or WM5_RS07080) or (WM5_RS07100 or WM5_RS07370 or WM5_RS08485 or WM5_RS08490 or WM5_RS17520 or WM5_RS12770 or WM5_RS10060 or WM5_RS04015 or WM5_RS14110 or WM5_RS09640 or WM5_RS07180). MetaNetX MNXR29608.
- Glycerol [cytosol] <=> Glycerol [extracellular space]. Glycerol Transport via Channel, encoded by WM5_RS14625. MetaNetX MNXR100343.
- ATP [cytosol] + Glycyl-L-glutamine [extracellular space] + H2O [cytosol] => ADP [cytosol] + Glycyl-L-glutamine [cytosol] + H+ [cytosol] + phosphate [cytosol]. Glycyl-L-glutamine transport via ABC system, encoded by (WM5_RS07085 or WM5_RS10085) or (WM5_RS10075 or WM5_RS07095) or (WM5_RS07080 or WM5_RS10080) or (WM5_RS04015 or WM5_RS09640 or WM5_RS14110 or WM5_RS07180 or WM5_RS17520 or WM5_RS12770 or WM5_RS10060 or WM5_RS07100 or WM5_RS07370 or WM5_RS08485 or WM5_RS08490). MetaNetX MNXR66739.
- ATP [cytosol] + Glycyl-L-glutamate [extracellular space] + H2O [cytosol] => ADP [cytosol] + Glycyl-L-glutamate [cytosol] + H+ [cytosol] + phosphate [cytosol]. Glycyl-L-glutamate transport via ABC system, encoded by (WM5_RS07085 or WM5_RS10085) or (WM5_RS10075 or WM5_RS07095) or (WM5_RS07080 or WM5_RS10080) or (WM5_RS04015 or WM5_RS09640 or WM5_RS14110 or WM5_RS07180 or WM5_RS17520 or WM5_RS10060 or WM5_RS12770 or WM5_RS07100 or WM5_RS07370 or WM5_RS08490 or WM5_RS08485). MetaNetX MNXR66729.
- Glycylleucine [extracellular space] + H+ [extracellular space] => Glycylleucine [cytosol] + H+ [cytosol]. Transport of Glycylleucine by the Apical Pept1 Amino Acid Transporters, encoded by (WM5_RS10085 or WM5_RS07085) or (WM5_RS10075 or WM5_RS07095) or (WM5_RS10080 or WM5_RS07080) or (WM5_RS12770 or WM5_RS17520 or WM5_RS10060 or WM5_RS08490 or WM5_RS08485 or WM5_RS07370 or WM5_RS07100 or WM5_RS07180 or WM5_RS14110 or WM5_RS09640 or WM5_RS04015). MetaNetX MNXR100350.
- ATP [cytosol] + Glycyl-L-methionine [extracellular space] + H2O [cytosol] => ADP [cytosol] + Glycyl-L-methionine [cytosol] + H+ [cytosol] + phosphate [cytosol]. Glycyl-L-methionine transport via ABC system, encoded by (WM5_RS10085 or WM5_RS07085) or (WM5_RS07095 or WM5_RS10075) or (WM5_RS10080 or WM5_RS07080) or (WM5_RS07100 or WM5_RS07370 or WM5_RS08485 or WM5_RS08490 or WM5_RS17520 or WM5_RS10060 or WM5_RS12770 or WM5_RS04015 or WM5_RS09640 or WM5_RS14110 or WM5_RS07180). MetaNetX MNXR66730.
- ATP [cytosol] + Glycylphenylalanine [extracellular space] + H2O [cytosol] => ADP [cytosol] + Glycylphenylalanine [cytosol] + H+ [cytosol] + phosphate [cytosol]. Glycyl-L-phenylalanine transport via ABC system, encoded by (WM5_RS10085 or WM5_RS07085) or (WM5_RS10075 or WM5_RS07095) or (WM5_RS07080 or WM5_RS10080) or (WM5_RS12770 or WM5_RS17520 or WM5_RS10060 or WM5_RS07100 or WM5_RS08490 or WM5_RS08485 or WM5_RS07370 or WM5_RS04015 or WM5_RS07180 or WM5_RS09640 or WM5_RS14110). MetaNetX MNXR29610.

Subsystem: Transport, extracellular